One subsystem of Listeria_monocytogenes_4b_F2365 (opencobra/cobratoolbox), a genome-scale metabolic model of Listeria monocytogenes ATCC 19115: 7 reactions and 8 genes.

1. D-alanine transaminase, EC 2.6.1.21
   2-Oxoglutarate + D-alanine <-> pyruvate + D-Glutamate  (cytosol)
   Genes: 265669.14.peg.1629

2. glutamate racemase, EC 5.1.1.3
   D-Glutamate <-> L-glutamate(1-)  (cytosol)
   Genes: 265669.14.peg.1241

3. glutamine synthetase, EC 6.3.1.2
   ATP + L-glutamate(1-) + Ammonium -> H+ + phosphate + ADP + L-glutamine  (cytosol)
   Genes: 265669.14.peg.1309

4. L-Glutamate:NADP+ oxidoreductase (transaminating)
   NADP+ + 2 L-glutamate(1-) <-> H+ + NADPH + 2-Oxoglutarate + L-glutamine  (cytosol)
   Genes: 265669.14.peg.1744 and 265669.14.peg.1745

5. glutamate dehydrogenase (NADP), EC 1.4.1.13, 1.4.1.3, 1.4.1.4
   H2O + NADP+ + L-glutamate(1-) <-> H+ + NADPH + 2-Oxoglutarate + Ammonium  (cytosol)
   Genes: 265669.14.peg.584

6. glutamate synthase (NADPH), EC 1.4.1.13
   H+ + NADPH + 2-Oxoglutarate + L-glutamine -> NADP+ + 2 L-glutamate(1-)  (cytosol)
   Genes: 265669.14.peg.1744 and 265669.14.peg.1745

7. Glutamate Decarboxylase, EC 4.1.1.15
   H+ + L-glutamate(1-) -> CO2 + 4-Aminobutanoate  (cytosol)
   Genes: 265669.14.peg.2395 or 265669.14.peg.2325

Genes: 265669.14.peg.1629, 265669.14.peg.1309, 265669.14.peg.2395, 265669.14.peg.2325, 265669.14.peg.584, 265669.14.peg.1744, 265669.14.peg.1745, 265669.14.peg.1241

Subsystem: Glutamate metabolism